Path2Models BMID000000140979: D-Alanine metabolism
Organism: Salmonella pullorum (strain RKS5078 / SGSC2294)
2 reactions and 7 genes.
The model assigns no subsystems; reactions are grouped by the KEGG pathway of their KEGG reaction, so a group may be only a fragment of its pathway. Arrows are two-way because the pipeline did not curate directions.

- H(+) + D-alanyl-D-alanine + ADP + phosphate <-> 2 D-alanine zwitterion + ATP in the intracellular. D-alanine:D-alanine ligase (ADP-forming) (EC 6.3.2.4), encoded by SPUL_2592 or MetaCyc_GH9O_163_MONOMER or MetaCyc_GH9O_3205_MONOMER. KEGG R01150.
- D-alanine zwitterion <-> L-alanine zwitterion in the intracellular. alanine racemase (EC 5.1.1.1), encoded by SPUL_1618 or SPUL_4237 or MetaCyc_GH9O_1415_MONOMER or MetaCyc_GH9O_5220_MONOMER. KEGG R00401.

Genes: SPUL_2592, MetaCyc_GH9O_163_MONOMER, MetaCyc_GH9O_3205_MONOMER, SPUL_1618, SPUL_4237, MetaCyc_GH9O_1415_MONOMER, MetaCyc_GH9O_5220_MONOMER